Pyruvate metabolism in Faucicola osloensis
Subsystem of 34062.0 (lanl/friendlyNets), a genome-scale metabolic model of Faucicola osloensis. It holds 7 reactions and 7 genes.
The model file names no subsystems; reactions are grouped by the subsystem or pathway that their identifiers have in BiGG, VMH, KEGG or MetaCyc, so a group may be only a fragment of its pathway.

1. phosphate:oxaloacetate carboxy-lyase (adding phosphate;phosphoenolpyruvate-forming), EC 4.1.1.31
   Phosphate + Oxaloacetate + H+ <-> H2O + CO2 + Phosphoenolpyruvate  (cytosol)
   Genes: ppc [WP_115304589.1]

2. (S)-Lactate:ferricytochrome-c 2-oxidoreductase, EC 1.1.2.3
   2 Cytochrome c3+ + L-Lactate <-> 2 Cytochrome c2+ + Pyruvate + 2 H+  (cytosol)
   Genes: lldD [WP_062330078.1]

3. ATP:pyruvate,water phosphotransferase, EC 2.7.9.2
   H2O + ATP + Pyruvate -> Phosphate + AMP + Phosphoenolpyruvate + 3 H+  (cytosol)
   Genes: ppsA [WP_062330507.1]

4. (R)-S-Lactoylglutathione hydrolase, EC 3.1.2.6
   (R)-S-Lactoylglutathione + H2O -> D-Lactate + GSH + H+  (cytosol)
   Genes: gloB [WP_062331198.1]

5. (R)-S-Lactoylglutathione methylglyoxal-lyase (isomerizing), EC 4.4.1.5
   (R)-S-Lactoylglutathione <-> 2-Oxopropanal + GSH  (cytosol)
   Genes: gloA [WP_062331401.1]

6. acetyl-CoA:glyoxylate C-acetyltransferase (thioester-hydrolysing, carboxymethyl-forming), EC 2.3.3.9, 4.1.3.2
   H2O + Acetyl-CoA + Glyoxalate -> CoA + H+ + L-Malate  (cytosol)
   Genes: AXE82_RS08830 [WP_172460498.1]

7. (S)-Malate:NADP+ oxidoreductase(oxaloacetate-decarboxylating), EC 1.1.1.40
   NADP + L-Malate -> NADPH + CO2 + Pyruvate  (cytosol)
   Genes: AXE82_RS01040 [WP_062330396.1]

Genes: ppsA, ppc, lldD, AXE82_RS01040, gloB, AXE82_RS08830, gloA